One subsystem of AGORA2 Erysipelotrichaceae nov ERR2230108, a genome-scale metabolic model of Erysipelotrichaceae nov ERR2230108, version 2.01: 11 reactions and 10 genes.

1. adenylsuccinate lyase, EC 4.3.2.2
   N6-(1,2-Dicarboxyethyl)-AMP <-> AMP + Fumarate  (cytosol)
   Genes: ERR2230108.contigs.RAST.CDS.784

2. adenylosuccinate lyase, EC 4.3.2.2
   (S)-2-[5-Amino-1-(5-phospho-D-ribosyl)imidazole-4-carboxamido]succinate <-> 5-Amino-1-(5-Phospho-D-ribosyl)imidazole-4-carboxamide + Fumarate  (cytosol)
   Genes: ERR2230108.contigs.RAST.CDS.784

3. Phosphoribosylaminoimidazolecarboxamide Formyltransferase, EC 2.1.2.3
   10-Formyltetrahydrofolate + 5-Amino-1-(5-Phospho-D-ribosyl)imidazole-4-carboxamide <-> 5-Formamido-1-(5-phospho-D-ribosyl)imidazole-4-carboxamide + 5,6,7,8-Tetrahydrofolate  (cytosol)
   Genes: ERR2230108.contigs.RAST.CDS.781 and ERR2230108.contigs.RAST.CDS.781

4. IMP Cyclohydrolase, EC 2.1.2.3, 3.5.4.10
   Water + IMP <-> 5-Formamido-1-(5-phospho-D-ribosyl)imidazole-4-carboxamide  (cytosol)
   Genes: ERR2230108.contigs.RAST.CDS.781 and ERR2230108.contigs.RAST.CDS.781

5. Glutamine Phosphoribosyldiphosphate Amidotransferase, EC 2.4.2.14
   L-glutamine + Water + 5-Phospho-alpha-D-ribose 1-diphosphate -> L-glutamate + Diphosphate + 5-Phospho-beta-D-ribosylamine  (cytosol)
   Genes: ERR2230108.contigs.RAST.CDS.1560 or ERR2230108.contigs.RAST.CDS.2919

6. phosphoribosylglycinamide synthetase, EC 6.3.4.13
   ATP + Glycine + 5-Phospho-beta-D-ribosylamine -> ADP + N1-(5-Phospho-D-ribosyl)glycinamide + proton + hydrogenphosphate  (cytosol)
   Genes: ERR2230108.contigs.RAST.CDS.782

7. phosphoribosylglycinamide formyltransferase, irreversible, EC 2.1.2.2
   10-Formyltetrahydrofolate + N1-(5-Phospho-D-ribosyl)glycinamide -> N2-Formyl-N1-(5-phospho-D-ribosyl)glycinamide + proton + 5,6,7,8-Tetrahydrofolate  (cytosol)
   Genes: ERR2230108.contigs.RAST.CDS.780

8. Phosphoribosylformylglycinamidine Synthase, EC 6.3.5.3
   ATP + N2-Formyl-N1-(5-phospho-D-ribosyl)glycinamide + L-glutamine + Water -> ADP + 2-(Formamido)-N1-(5-phospho-D-ribosyl)acetamidine + L-glutamate + proton + hydrogenphosphate  (cytosol)
   Genes: ERR2230108.contigs.RAST.CDS.783 and unknown gene and ERR2230108.contigs.RAST.CDS.783

9. phosphoribosylaminoimidazole synthase, EC 6.3.3.1
   ATP + 2-(Formamido)-N1-(5-phospho-D-ribosyl)acetamidine -> ADP + 5-amino-1-(5-phospho-D-ribosyl)imidazole + 2 proton + hydrogenphosphate  (cytosol)
   Genes: ERR2230108.contigs.RAST.CDS.779

10. Phosphoribosylaminoimidazole carboxylase, EC 4.1.1.21
   5-amino-1-(5-phospho-D-ribosyl)imidazole + ATP + Bicarbonate -> 5-amino-1-(5-phospho-D-ribosyl)imidazole-4-carboxylate + ADP + proton + hydrogenphosphate  (cytosol)
   Genes: unknown gene and ERR2230108.contigs.RAST.CDS.777

11. phosphoribosylaminoimidazolesuccinocarboxamide synthase, EC 6.3.2.6
   5-amino-1-(5-phospho-D-ribosyl)imidazole-4-carboxylate + L-aspartate + ATP -> (S)-2-[5-Amino-1-(5-phospho-D-ribosyl)imidazole-4-carboxamido]succinate + ADP + proton + hydrogenphosphate  (cytosol)
   Genes: ERR2230108.contigs.RAST.CDS.778

Genes: ERR2230108.contigs.RAST.CDS.784, ERR2230108.contigs.RAST.CDS.781, ERR2230108.contigs.RAST.CDS.777, ERR2230108.contigs.RAST.CDS.780, ERR2230108.contigs.RAST.CDS.1560, ERR2230108.contigs.RAST.CDS.2919, ERR2230108.contigs.RAST.CDS.782, ERR2230108.contigs.RAST.CDS.779, ERR2230108.contigs.RAST.CDS.778, ERR2230108.contigs.RAST.CDS.783

Subsystem: Purine synthesis